Cardiolipin Biosynthesis CL(i-13:0/a-17:0/i-21:0/i-20:0) (SMP0056194, PW057112)

Organism: Homo sapiens
Category: Disease

Description
Cardiolipin (CL) is an important component of the inner mitochondrial membrane where it constitutes about 20% of the total lipid composition. It is essential for the optimal function of numerous enzymes that are involved in mitochondrial energy metabolism. (Wikipedia) Cardiolipin biosynthesis occurs mainly in the mitochondria, but there also exists an alternative synthesis route for CDP-diacylglycerol that takes place in the endoplasmic reticulum. This second route may supplement this pathway. All membrane-localized enzymes are coloured dark green in the image. First, dihydroxyacetone phosphate (or glycerone phosphate) from glycolysis is used by the cytosolic enzyme glycerol-3-phosphate dehydrogenase [NAD(+)] to synthesize sn-glycerol 3-phosphate. Second, the mitochondrial outer membrane enzyme glycerol-3-phosphate acyltransferase esterifies an acyl-group to the sn-1 position of sn-glycerol 3-phosphate to form 1-acyl-sn-glycerol 3-phosphate (lysophosphatidic acid or LPA). Third, the enzyme 1-acyl-sn-glycerol-3-phosphate acyltransferase converts LPA into phosphatidic acid (PA or 1,2-diacyl-sn-glycerol 3-phosphate) by esterifying an acyl-group to the sn-2 position of the glycerol backbone. PA is then transferred to the inner mitochondrial membrane to continue cardiolipin synthesis. Fourth, magnesium-dependent phosphatidate cytidylyltransferase catalyzes the conversion of PA into CDP-diacylglycerol. Fifth, CDP-diacylglycerol--glycerol-3-phosphate 3-phosphatidyltransferase synthesizes phosphatidylglycerophosphate (PGP). Sixth, phosphatidylglycerophosphatase and protein-tyrosine phosphatase dephosphorylates PGP to form phosphatidylglycerol (PG). Last, cardiolipin synthase catalyzes the synthesis of cardiolipin by transferring a phosphatidyl group from a second CDP-diacylglycerol to PG. It requires a divalent metal cation cofactor. Newly synthesized cardiolipins undergo remodeling, a process carried out by the enzyme tafazzin. A mutated tafazzin gene disrupts this post-synthetic remodeling and causes Barth syndrome (BTHS), an X-linked human disease (PMID: 16973164). BTHS patients seem to lack acyl specificity and consequently, many potential cardiolipin species can exist (PMID: 16226238).

Reactions
1. NADH + Dihydroxyacetone phosphate + Hydrogen Ion => NAD + Glycerol 3-phosphate; catalyst: Glycerol-3-phosphate dehydrogenase [NAD(+)], cytoplasmic (GPD1)
2. Isotridecanoyl-CoA + Glycerol 3-phosphate => Coenzyme A + LPA(i-13:0/0:0); catalyst: Glycerol-3-phosphate acyltransferase 1, mitochondrial (GPAM)
3. Anteisoheptadecanoyl-CoA + LPA(i-13:0/0:0) => Coenzyme A + PA(i-13:0/a-17:0); catalyst: 1-acyl-sn-glycerol-3-phosphate acyltransferase epsilon (AGPAT5)
4. Cytidine triphosphate + PA(i-13:0/a-17:0) => CDP-DG(i-13:0/a-17:0) + Pyrophosphate; catalyst: Phosphatidate cytidylyltransferase 2 (CDS2); EC 2.7.7.41
5. CDP-DG(i-13:0/a-17:0) + Glycerol 3-phosphate => Cytidine monophosphate + PGP(i-13:0/a-17:0); catalyst: CDP-diacylglycerol--glycerol-3-phosphate 3-phosphatidyltransferase, mitochondrial (PGS1); EC 2.7.8.5
6. Water + PGP(i-13:0/a-17:0) => PG(i-13:0/a-17:0) + Phosphate; catalyst: Phosphatidylglycerophosphatase and protein-tyrosine phosphatase 1 (PTPMT1)
7. CDP-DG(i-21:0/i-20:0) + PG(i-13:0/a-17:0) => Cytidine monophosphate + CL(i-13:0/a-17:0/i-21:0/i-20:0); catalyst: Cardiolipin synthase (CRLS1)

Linked pathways
Glycolysis via Dihydroxyacetone phosphate

Proteins
Phosphatidate cytidylyltransferase 2 (CDS2, O95674); Cardiolipin synthase (CRLS1, Q9UJA2); CDP-diacylglycerol--glycerol-3-phosphate 3-phosphatidyltransferase, mitochondrial (PGS1, Q32NB8); Glycerol-3-phosphate acyltransferase 1, mitochondrial (GPAM, Q9HCL2); Glycerol-3-phosphate dehydrogenase [NAD(+)], cytoplasmic (GPD1, P21695); Phosphatidylglycerophosphatase and protein-tyrosine phosphatase 1 (PTPMT1, Q8WUK0); 1-acyl-sn-glycerol-3-phosphate acyltransferase epsilon (AGPAT5, Q9NUQ2)

Metabolites
Anteisoheptadecanoyl-CoA; CDP-DG(i-13:0/a-17:0); CDP-DG(i-21:0/i-20:0); CL(i-13:0/a-17:0/i-21:0/i-20:0); Coenzyme A; Cytidine monophosphate; Cytidine triphosphate; Dihydroxyacetone phosphate; Glycerol 3-phosphate; Hydrogen Ion; Isotridecanoyl-CoA; LPA(i-13:0/0:0); NAD; NADH; PA(i-13:0/a-17:0); PG(i-13:0/a-17:0); PGP(i-13:0/a-17:0); Phosphate; Pyrophosphate; Water

References
PMID 16678169, PMID 21173190, PMID 22409430, PMID 18238778, PMID 16460752, PMID 24549054, PMID 7772607, PMID 14702039, PMID 17974005